Base excision repair - Marinomonas sp. THO17
KEGG pathway math03410
Organism: Marinomonas sp. THO17 (Prokaryotes > Bacteria > other Gammaproteobacteria > Marinomonas)
Projected from a reference pathway through KEGG orthologs, so not all of it need apply to this organism.
Only part of this genome's gene assignments is listed here.
Class: Genetic Information Processing > Replication and repair

## Genes
- ligA (THO17_14420): DNA ligase (NAD+) [K01972; EC 6.5.1.2]
- polA (THO17_21590): DNA polymerase I [K02335; EC 2.7.7.7]
- mutY (THO17_18470): A/G-specific adenine glycosylase [K03575; EC 3.2.2.31]
- ung (THO17_30700): uracil-DNA glycosylase [K03648; EC 3.2.2.27]
- recJ (THO17_16560): single-stranded-DNA-specific exonuclease [K07462; EC 3.1.-.-]
- mutM (THO17_27660): formamidopyrimidine-DNA glycosylase [K10563; EC 3.2.2.23, 4.2.99.18]
- nth (THO17_35220): endonuclease III [K10773; EC 3.2.2.-, 4.2.99.18]
